Pathway: Fatty acid metabolism - Dickeya fangzhongdai ND14b
KEGG pathway ced01212
Organism: Dickeya fangzhongdai ND14b (Prokaryotes > Bacteria > Enterobacteria > Dickeya)
Derived from the reference map by orthology, which does not show that the pathway is active here.
Class: Pathway map

Fatty acid biosynthesis, elongation (module M00083, complete in this genome)
Step 1: Acetyl-[acyl-carrier protein] + Malonyl-[acyl-carrier protein] => Acetoacetyl-[acp]. Acetyl-[acyl-carrier protein] + Malonyl-[acyl-carrier protein] <=> Acetoacetyl-[acp] + CO2 + Acyl-carrier protein (R04355, EC 2.3.1.179, 2.3.1.41). Catalysed by 3-oxoacyl-[acyl-carrier-protein] synthase I: LH89_12485, LH89_19600; 3-oxoacyl-[acyl-carrier-protein] synthase II: LH89_12470, LH89_21130.
Step 2: Acetoacetyl-[acp] => (3R)-3-Hydroxybutanoyl-[acyl-carrier protein]. (3R)-3-Hydroxybutanoyl-[acyl-carrier protein] + NADP+ <=> Acetoacetyl-[acp] + NADPH + H+ (R04533, EC 1.1.1.100). Catalysed by 3-oxoacyl-[acyl-carrier protein] reductase: LH89_05045, LH89_05445, fabG (LH89_12475), fabG (LH89_21120).
Step 3: (3R)-3-Hydroxybutanoyl-[acyl-carrier protein] => But-2-enoyl-[acyl-carrier protein]. (3R)-3-Hydroxybutanoyl-[acyl-carrier protein] <=> But-2-enoyl-[acyl-carrier protein] + H2O (R04428, EC 4.2.1.59). Catalysed by 3-hydroxyacyl-[acyl-carrier protein] dehydratase / trans-2-decenoyl-[acyl-carrier protein] isomerase: LH89_20985; 3-hydroxyacyl-[acyl-carrier-protein] dehydratase: LH89_07225.
Step 4: But-2-enoyl-[acyl-carrier protein] => Butyryl-[acp]. Butyryl-[acp] + NAD+ <=> But-2-enoyl-[acyl-carrier protein] + NADH + H+ (R04429, EC 1.3.1.9). Catalysed by enoyl-[acyl-carrier protein] reductase I: LH89_21885; enoyl-[acyl-carrier protein] reductase / trans-2-enoyl-CoA reductase (NAD+): LH89_18705. Alternatively: Butyryl-[acp] + NADP+ <=> But-2-enoyl-[acyl-carrier protein] + NADPH + H+ (R04430, EC 1.3.1.10). Catalysed by enoyl-[acyl-carrier protein] reductase I: LH89_21885.
Step 5: Butyryl-[acp] + Malonyl-[acyl-carrier protein] => 3-Oxohexanoyl-[acp]. Butyryl-[acp] + Malonyl-[acyl-carrier protein] <=> 3-Oxohexanoyl-[acp] + CO2 + Acyl-carrier protein (R04952, EC 2.3.1.179, 2.3.1.41). Catalysed by 3-oxoacyl-[acyl-carrier-protein] synthase I: LH89_12485, LH89_19600; 3-oxoacyl-[acyl-carrier-protein] synthase II: LH89_12470, LH89_21130.
Step 6: 3-Oxohexanoyl-[acp] => (3R)-3-Hydroxyhexanoyl-[acyl-carrier protein]. (3R)-3-Hydroxyhexanoyl-[acyl-carrier protein] + NADP+ <=> 3-Oxohexanoyl-[acp] + NADPH + H+ (R04953, EC 1.1.1.100). Catalysed by 3-oxoacyl-[acyl-carrier protein] reductase: LH89_05045, LH89_05445, fabG.
Step 7: (3R)-3-Hydroxyhexanoyl-[acyl-carrier protein] => trans-Hex-2-enoyl-[acp]. (3R)-3-Hydroxyhexanoyl-[acyl-carrier protein] <=> trans-Hex-2-enoyl-[acp] + H2O (R04954, EC 4.2.1.59). Catalysed by 3-hydroxyacyl-[acyl-carrier protein] dehydratase / trans-2-decenoyl-[acyl-carrier protein] isomerase: LH89_20985; 3-hydroxyacyl-[acyl-carrier-protein] dehydratase: LH89_07225.
Step 8: trans-Hex-2-enoyl-[acp] => Hexanoyl-[acp]. Hexanoyl-[acp] + NAD+ <=> trans-Hex-2-enoyl-[acp] + NADH + H+ (R04955, EC 1.3.1.9). Catalysed by enoyl-[acyl-carrier protein] reductase I: LH89_21885; enoyl-[acyl-carrier protein] reductase / trans-2-enoyl-CoA reductase (NAD+): LH89_18705. Alternatively: Hexanoyl-[acp] + NADP+ <=> trans-Hex-2-enoyl-[acp] + NADPH + H+ (R04956, EC 1.3.1.10). Catalysed by enoyl-[acyl-carrier protein] reductase I: LH89_21885.
Step 9: Hexanoyl-[acp] + Malonyl-[acyl-carrier protein] => 3-Oxooctanoyl-[acp]. Hexanoyl-[acp] + Malonyl-[acyl-carrier protein] <=> 3-Oxooctanoyl-[acp] + CO2 + Acyl-carrier protein (R04957, EC 2.3.1.179, 2.3.1.41). Catalysed by 3-oxoacyl-[acyl-carrier-protein] synthase I: LH89_12485, LH89_19600; 3-oxoacyl-[acyl-carrier-protein] synthase II: LH89_12470, LH89_21130.
Step 10: 3-Oxooctanoyl-[acp] => (3R)-3-Hydroxyoctanoyl-[acyl-carrier protein]. (3R)-3-Hydroxyoctanoyl-[acyl-carrier protein] + NADP+ <=> 3-Oxooctanoyl-[acp] + NADPH + H+ (R04536, EC 1.1.1.100). Catalysed by 3-oxoacyl-[acyl-carrier protein] reductase: LH89_05045, LH89_05445, fabG.
Step 11: (3R)-3-Hydroxyoctanoyl-[acyl-carrier protein] => trans-Oct-2-enoyl-[acp]. (3R)-3-Hydroxyoctanoyl-[acyl-carrier protein] <=> trans-Oct-2-enoyl-[acp] + H2O (R04537, EC 4.2.1.59). Catalysed by 3-hydroxyacyl-[acyl-carrier protein] dehydratase / trans-2-decenoyl-[acyl-carrier protein] isomerase: LH89_20985; 3-hydroxyacyl-[acyl-carrier-protein] dehydratase: LH89_07225.
Step 12: trans-Oct-2-enoyl-[acp] => Octanoyl-[acp]. Octanoyl-[acp] + NAD+ <=> trans-Oct-2-enoyl-[acp] + NADH + H+ (R04958, EC 1.3.1.9). Catalysed by enoyl-[acyl-carrier protein] reductase I: LH89_21885; enoyl-[acyl-carrier protein] reductase / trans-2-enoyl-CoA reductase (NAD+): LH89_18705. Alternatively: Octanoyl-[acp] + NADP+ <=> trans-Oct-2-enoyl-[acp] + NADPH + H+ (R04959, EC 1.3.1.10). Catalysed by enoyl-[acyl-carrier protein] reductase I: LH89_21885.
Step 13: Octanoyl-[acp] + Malonyl-[acyl-carrier protein] => 3-Oxodecanoyl-[acp]. Octanoyl-[acp] + Malonyl-[acyl-carrier protein] <=> 3-Oxodecanoyl-[acp] + CO2 + Acyl-carrier protein (R04960, EC 2.3.1.179, 2.3.1.41). Catalysed by 3-oxoacyl-[acyl-carrier-protein] synthase I: LH89_12485, LH89_19600; 3-oxoacyl-[acyl-carrier-protein] synthase II: LH89_12470, LH89_21130.
Step 14: 3-Oxodecanoyl-[acp] => (3R)-3-Hydroxydecanoyl-[acyl-carrier protein]. (3R)-3-Hydroxydecanoyl-[acyl-carrier protein] + NADP+ <=> 3-Oxodecanoyl-[acp] + NADPH (R04534, EC 1.1.1.100). Catalysed by 3-oxoacyl-[acyl-carrier protein] reductase: LH89_05045, LH89_05445, fabG.
Step 15: (3R)-3-Hydroxydecanoyl-[acyl-carrier protein] => trans-Dec-2-enoyl-[acp]. (3R)-3-Hydroxydecanoyl-[acyl-carrier protein] <=> trans-Dec-2-enoyl-[acp] + H2O (R04535, EC 4.2.1.59). Catalysed by 3-hydroxyacyl-[acyl-carrier protein] dehydratase / trans-2-decenoyl-[acyl-carrier protein] isomerase: LH89_20985; 3-hydroxyacyl-[acyl-carrier-protein] dehydratase: LH89_07225.
Step 16: trans-Dec-2-enoyl-[acp] => Decanoyl-[acp]. Decanoyl-[acp] + NAD+ <=> trans-Dec-2-enoyl-[acp] + NADH + H+ (R04961, EC 1.3.1.9). Catalysed by enoyl-[acyl-carrier protein] reductase I: LH89_21885; enoyl-[acyl-carrier protein] reductase / trans-2-enoyl-CoA reductase (NAD+): LH89_18705. Alternatively: Decanoyl-[acp] + NADP+ <=> trans-Dec-2-enoyl-[acp] + NADPH + H+ (R04962, EC 1.3.1.10). Catalysed by enoyl-[acyl-carrier protein] reductase I: LH89_21885.
Step 17: Decanoyl-[acp] + Malonyl-[acyl-carrier protein] => 3-Oxododecanoyl-[acp]. Decanoyl-[acp] + Malonyl-[acyl-carrier protein] <=> 3-Oxododecanoyl-[acp] + CO2 + Acyl-carrier protein (R04963, EC 2.3.1.179, 2.3.1.41). Catalysed by 3-oxoacyl-[acyl-carrier-protein] synthase I: LH89_12485, LH89_19600; 3-oxoacyl-[acyl-carrier-protein] synthase II: LH89_12470, LH89_21130.
Step 18: 3-Oxododecanoyl-[acp] => (3R)-3-Hydroxydodecanoyl-[acyl-carrier protein]. (3R)-3-Hydroxydodecanoyl-[acyl-carrier protein] + NADP+ <=> 3-Oxododecanoyl-[acp] + NADPH + H+ (R04964, EC 1.1.1.100). Catalysed by 3-oxoacyl-[acyl-carrier protein] reductase: LH89_05045, LH89_05445, fabG.
Step 19: (3R)-3-Hydroxydodecanoyl-[acyl-carrier protein] => trans-Dodec-2-enoyl-[acp]. (3R)-3-Hydroxydodecanoyl-[acyl-carrier protein] <=> trans-Dodec-2-enoyl-[acp] + H2O (R04965, EC 4.2.1.59). Catalysed by 3-hydroxyacyl-[acyl-carrier protein] dehydratase / trans-2-decenoyl-[acyl-carrier protein] isomerase: LH89_20985; 3-hydroxyacyl-[acyl-carrier-protein] dehydratase: LH89_07225.
Step 20: trans-Dodec-2-enoyl-[acp] => Dodecanoyl-[acyl-carrier protein]. Dodecanoyl-[acyl-carrier protein] + NAD+ <=> trans-Dodec-2-enoyl-[acp] + NADH + H+ (R04724, EC 1.3.1.9). Catalysed by enoyl-[acyl-carrier protein] reductase I: LH89_21885; enoyl-[acyl-carrier protein] reductase / trans-2-enoyl-CoA reductase (NAD+): LH89_18705. Alternatively: Dodecanoyl-[acyl-carrier protein] + NADP+ <=> trans-Dodec-2-enoyl-[acp] + NADPH + H+ (R04725, EC 1.3.1.10). Catalysed by enoyl-[acyl-carrier protein] reductase I: LH89_21885.
Step 21: Dodecanoyl-[acyl-carrier protein] + Malonyl-[acyl-carrier protein] => 3-Oxotetradecanoyl-[acp]. Dodecanoyl-[acyl-carrier protein] + Malonyl-[acyl-carrier protein] <=> 3-Oxotetradecanoyl-[acp] + CO2 + Acyl-carrier protein (R04726, EC 2.3.1.179, 2.3.1.41). Catalysed by 3-oxoacyl-[acyl-carrier-protein] synthase I: LH89_12485, LH89_19600; 3-oxoacyl-[acyl-carrier-protein] synthase II: LH89_12470, LH89_21130.
Step 22: 3-Oxotetradecanoyl-[acp] => (3R)-3-Hydroxytetradecanoyl-[acyl-carrier protein]. (3R)-3-Hydroxytetradecanoyl-[acyl-carrier protein] + NADP+ <=> 3-Oxotetradecanoyl-[acp] + NADPH + H+ (R04566, EC 1.1.1.100). Catalysed by 3-oxoacyl-[acyl-carrier protein] reductase: LH89_05045, LH89_05445, fabG.
Step 23: (3R)-3-Hydroxytetradecanoyl-[acyl-carrier protein] => trans-Tetradec-2-enoyl-[acp]. (3R)-3-Hydroxytetradecanoyl-[acyl-carrier protein] <=> trans-Tetradec-2-enoyl-[acp] + H2O (R04568, EC 4.2.1.59). Catalysed by 3-hydroxyacyl-[acyl-carrier protein] dehydratase / trans-2-decenoyl-[acyl-carrier protein] isomerase: LH89_20985; 3-hydroxyacyl-[acyl-carrier-protein] dehydratase: LH89_07225.
Step 24: trans-Tetradec-2-enoyl-[acp] => Tetradecanoyl-[acp]. Tetradecanoyl-[acp] + NAD+ <=> trans-Tetradec-2-enoyl-[acp] + NADH + H+ (R04966, EC 1.3.1.9). Catalysed by enoyl-[acyl-carrier protein] reductase I: LH89_21885; enoyl-[acyl-carrier protein] reductase / trans-2-enoyl-CoA reductase (NAD+): LH89_18705. Alternatively: Tetradecanoyl-[acp] + NADP+ <=> trans-Tetradec-2-enoyl-[acp] + NADPH + H+ (R04967, EC 1.3.1.10). Catalysed by enoyl-[acyl-carrier protein] reductase I: LH89_21885.
Step 25: Tetradecanoyl-[acp] + Malonyl-[acyl-carrier protein] => 3-Oxohexadecanoyl-[acp]. Tetradecanoyl-[acp] + Malonyl-[acyl-carrier protein] <=> 3-Oxohexadecanoyl-[acp] + CO2 + Acyl-carrier protein (R04968, EC 2.3.1.179, 2.3.1.41). Catalysed by 3-oxoacyl-[acyl-carrier-protein] synthase I: LH89_12485, LH89_19600; 3-oxoacyl-[acyl-carrier-protein] synthase II: LH89_12470, LH89_21130.
Step 26: 3-Oxohexadecanoyl-[acp] => (3R)-3-Hydroxypalmitoyl-[acyl-carrier protein]. (3R)-3-Hydroxypalmitoyl-[acyl-carrier protein] + NADP+ <=> 3-Oxohexadecanoyl-[acp] + NADPH + H+ (R04543, EC 1.1.1.100). Catalysed by 3-oxoacyl-[acyl-carrier protein] reductase: LH89_05045, LH89_05445, fabG.
Step 27: (3R)-3-Hydroxypalmitoyl-[acyl-carrier protein] => trans-Hexadec-2-enoyl-[acp]. (3R)-3-Hydroxypalmitoyl-[acyl-carrier protein] <=> trans-Hexadec-2-enoyl-[acp] + H2O (R04544, EC 4.2.1.59). Catalysed by 3-hydroxyacyl-[acyl-carrier protein] dehydratase / trans-2-decenoyl-[acyl-carrier protein] isomerase: LH89_20985; 3-hydroxyacyl-[acyl-carrier-protein] dehydratase: LH89_07225.
Step 28: trans-Hexadec-2-enoyl-[acp] => Hexadecanoyl-[acp]. Hexadecanoyl-[acp] + NAD+ <=> trans-Hexadec-2-enoyl-[acp] + NADH + H+ (R04969, EC 1.3.1.9). Catalysed by enoyl-[acyl-carrier protein] reductase I: LH89_21885; enoyl-[acyl-carrier protein] reductase / trans-2-enoyl-CoA reductase (NAD+): LH89_18705. Alternatively: Hexadecanoyl-[acp] + NADP+ <=> trans-Hexadec-2-enoyl-[acp] + NADPH + H+ (R04970, EC 1.3.1.10). Catalysed by enoyl-[acyl-carrier protein] reductase I: LH89_21885.

beta-Oxidation (module M00087, complete in this genome)
Step 1: Palmitoyl-CoA => trans-Hexadec-2-enoyl-CoA. Palmitoyl-CoA + FAD <=> trans-Hexadec-2-enoyl-CoA + FADH2 (R01279, EC 1.3.8.7, 1.3.99.-). Catalysed by acyl-CoA dehydrogenase: LH89_11735; acyl-CoA dehydrogenase: fadE (LH89_17480).
Step 2: trans-Hexadec-2-enoyl-CoA <=> (S)-3-Hydroxyhexadecanoyl-CoA. (S)-3-Hydroxyhexadecanoyl-CoA <=> trans-Hexadec-2-enoyl-CoA + H2O (R04738, EC 4.2.1.17). Catalysed by 3-hydroxyacyl-CoA dehydrogenase / enoyl-CoA hydratase / 3-hydroxybutyryl-CoA epimerase: fadJ (LH89_19510); 3-hydroxyacyl-CoA dehydrogenase / enoyl-CoA hydratase / 3-hydroxybutyryl-CoA epimerase / enoyl-CoA isomerase: fadB (LH89_11200).
Step 3: (S)-3-Hydroxyhexadecanoyl-CoA <=> 3-Oxopalmitoyl-CoA. (S)-3-Hydroxyhexadecanoyl-CoA + NAD+ <=> 3-Oxopalmitoyl-CoA + NADH + H+ (R04737, EC 1.1.1.35). Catalysed by 3-hydroxyacyl-CoA dehydrogenase / enoyl-CoA hydratase / 3-hydroxybutyryl-CoA epimerase: fadJ; 3-hydroxyacyl-CoA dehydrogenase / enoyl-CoA hydratase / 3-hydroxybutyryl-CoA epimerase / enoyl-CoA isomerase: fadB.
Step 4: 3-Oxopalmitoyl-CoA <=> Tetradecanoyl-CoA + Acetyl-CoA. Tetradecanoyl-CoA + Acetyl-CoA <=> CoA + 3-Oxopalmitoyl-CoA (R03991, EC 2.3.1.16). Catalysed by acetyl-CoA acyltransferase: fadA (LH89_11205), LH89_19505.
Step 5: Tetradecanoyl-CoA => trans-Tetradec-2-enoyl-CoA. Tetradecanoyl-CoA + FAD <=> trans-Tetradec-2-enoyl-CoA + FADH2 (R03990, EC 1.3.8.7, 1.3.99.-). Catalysed by acyl-CoA dehydrogenase: LH89_11735; acyl-CoA dehydrogenase: fadE.
Step 6: trans-Tetradec-2-enoyl-CoA <=> (S)-3-Hydroxytetradecanoyl-CoA. (S)-3-Hydroxytetradecanoyl-CoA <=> trans-Tetradec-2-enoyl-CoA + H2O (R04740, EC 4.2.1.17). Catalysed by 3-hydroxyacyl-CoA dehydrogenase / enoyl-CoA hydratase / 3-hydroxybutyryl-CoA epimerase: fadJ; 3-hydroxyacyl-CoA dehydrogenase / enoyl-CoA hydratase / 3-hydroxybutyryl-CoA epimerase / enoyl-CoA isomerase: fadB.
Step 7: (S)-3-Hydroxytetradecanoyl-CoA <=> 3-Oxotetradecanoyl-CoA. (S)-3-Hydroxytetradecanoyl-CoA + NAD+ <=> 3-Oxotetradecanoyl-CoA + NADH (R04739, EC 1.1.1.35). Catalysed by 3-hydroxyacyl-CoA dehydrogenase / enoyl-CoA hydratase / 3-hydroxybutyryl-CoA epimerase: fadJ; 3-hydroxyacyl-CoA dehydrogenase / enoyl-CoA hydratase / 3-hydroxybutyryl-CoA epimerase / enoyl-CoA isomerase: fadB.
Step 8: 3-Oxotetradecanoyl-CoA <=> Lauroyl-CoA + Acetyl-CoA. Lauroyl-CoA + Acetyl-CoA <=> CoA + 3-Oxotetradecanoyl-CoA (R03858, EC 2.3.1.16). Catalysed by acetyl-CoA acyltransferase: fadA, LH89_19505.
Step 9: Lauroyl-CoA => 2-trans-Dodecenoyl-CoA. Lauroyl-CoA + FAD <=> 2-trans-Dodecenoyl-CoA + FADH2 (R03857, EC 1.3.8.7, 1.3.99.-). Catalysed by acyl-CoA dehydrogenase: LH89_11735; acyl-CoA dehydrogenase: fadE.
Step 10: 2-trans-Dodecenoyl-CoA <=> (S)-3-Hydroxydodecanoyl-CoA. (S)-3-Hydroxydodecanoyl-CoA <=> 2-trans-Dodecenoyl-CoA + H2O (R04170, EC 4.2.1.17). Catalysed by 3-hydroxyacyl-CoA dehydrogenase / enoyl-CoA hydratase / 3-hydroxybutyryl-CoA epimerase: fadJ; 3-hydroxyacyl-CoA dehydrogenase / enoyl-CoA hydratase / 3-hydroxybutyryl-CoA epimerase / enoyl-CoA isomerase: fadB.
Step 11: (S)-3-Hydroxydodecanoyl-CoA <=> 3-Oxododecanoyl-CoA. (S)-3-Hydroxydodecanoyl-CoA + NAD+ <=> 3-Oxododecanoyl-CoA + NADH + H+ (R04741, EC 1.1.1.35). Catalysed by 3-hydroxyacyl-CoA dehydrogenase / enoyl-CoA hydratase / 3-hydroxybutyryl-CoA epimerase: fadJ; 3-hydroxyacyl-CoA dehydrogenase / enoyl-CoA hydratase / 3-hydroxybutyryl-CoA epimerase / enoyl-CoA isomerase: fadB.
Step 12: 3-Oxododecanoyl-CoA <=> Decanoyl-CoA + Acetyl-CoA. Decanoyl-CoA + Acetyl-CoA <=> CoA + 3-Oxododecanoyl-CoA (R04742, EC 2.3.1.16). Catalysed by acetyl-CoA acyltransferase: fadA, LH89_19505.
Step 13: Decanoyl-CoA => trans-Dec-2-enoyl-CoA. Decanoyl-CoA + FAD <=> trans-Dec-2-enoyl-CoA + FADH2 (R04754, EC 1.3.8.7, 1.3.99.-). Catalysed by acyl-CoA dehydrogenase: LH89_11735; acyl-CoA dehydrogenase: fadE.
Step 14: trans-Dec-2-enoyl-CoA <=> (S)-Hydroxydecanoyl-CoA. (S)-Hydroxydecanoyl-CoA <=> trans-Dec-2-enoyl-CoA + H2O (R04744, EC 4.2.1.17). Catalysed by 3-hydroxyacyl-CoA dehydrogenase / enoyl-CoA hydratase / 3-hydroxybutyryl-CoA epimerase: fadJ; 3-hydroxyacyl-CoA dehydrogenase / enoyl-CoA hydratase / 3-hydroxybutyryl-CoA epimerase / enoyl-CoA isomerase: fadB.
Step 15: (S)-Hydroxydecanoyl-CoA <=> 3-Oxodecanoyl-CoA. Reaction R04743. No gene is listed for this step.
Step 16: 3-Oxodecanoyl-CoA <=> Octanoyl-CoA + Acetyl-CoA. Octanoyl-CoA + Acetyl-CoA <=> CoA + 3-Oxodecanoyl-CoA (R03778, EC 2.3.1.16). Catalysed by acetyl-CoA acyltransferase: fadA, LH89_19505.
Step 17: Octanoyl-CoA => trans-Oct-2-enoyl-CoA. Octanoyl-CoA + FAD <=> trans-Oct-2-enoyl-CoA + FADH2 (R03777, EC 1.3.8.7, 1.3.99.-). Catalysed by acyl-CoA dehydrogenase: LH89_11735; acyl-CoA dehydrogenase: fadE.
Step 18: trans-Oct-2-enoyl-CoA <=> (S)-3-Hydroxyoctanoyl-CoA. (S)-3-Hydroxyoctanoyl-CoA <=> trans-Oct-2-enoyl-CoA + H2O (R04746, EC 4.2.1.17). Catalysed by 3-hydroxyacyl-CoA dehydrogenase / enoyl-CoA hydratase / 3-hydroxybutyryl-CoA epimerase: fadJ; 3-hydroxyacyl-CoA dehydrogenase / enoyl-CoA hydratase / 3-hydroxybutyryl-CoA epimerase / enoyl-CoA isomerase: fadB.
Step 19: (S)-3-Hydroxyoctanoyl-CoA <=> 3-Oxooctanoyl-CoA. (S)-3-Hydroxyoctanoyl-CoA + NAD+ <=> 3-Oxooctanoyl-CoA + NADH + H+ (R04745, EC 1.1.1.35). Catalysed by 3-hydroxyacyl-CoA dehydrogenase / enoyl-CoA hydratase / 3-hydroxybutyryl-CoA epimerase: fadJ; 3-hydroxyacyl-CoA dehydrogenase / enoyl-CoA hydratase / 3-hydroxybutyryl-CoA epimerase / enoyl-CoA isomerase: fadB.
Step 20: 3-Oxooctanoyl-CoA <=> Hexanoyl-CoA + Acetyl-CoA. Hexanoyl-CoA + Acetyl-CoA <=> CoA + 3-Oxooctanoyl-CoA (R04747, EC 2.3.1.16). Catalysed by acetyl-CoA acyltransferase: fadA, LH89_19505.
Step 21: Hexanoyl-CoA => trans-Hex-2-enoyl-CoA. Hexanoyl-CoA + FAD <=> trans-Hex-2-enoyl-CoA + FADH2 (R04751, EC 1.3.8.7, 1.3.99.-). Catalysed by acyl-CoA dehydrogenase: LH89_11735; acyl-CoA dehydrogenase: fadE.
Step 22: trans-Hex-2-enoyl-CoA <=> (S)-Hydroxyhexanoyl-CoA. (S)-Hydroxyhexanoyl-CoA <=> trans-Hex-2-enoyl-CoA + H2O (R04749, EC 4.2.1.17). Catalysed by 3-hydroxyacyl-CoA dehydrogenase / enoyl-CoA hydratase / 3-hydroxybutyryl-CoA epimerase: fadJ; 3-hydroxyacyl-CoA dehydrogenase / enoyl-CoA hydratase / 3-hydroxybutyryl-CoA epimerase / enoyl-CoA isomerase: fadB.
Step 23: (S)-Hydroxyhexanoyl-CoA <=> 3-Oxohexanoyl-CoA. (S)-Hydroxyhexanoyl-CoA + NAD+ <=> 3-Oxohexanoyl-CoA + NADH + H+ (R04748, EC 1.1.1.35). Catalysed by 3-hydroxyacyl-CoA dehydrogenase / enoyl-CoA hydratase / 3-hydroxybutyryl-CoA epimerase: fadJ; 3-hydroxyacyl-CoA dehydrogenase / enoyl-CoA hydratase / 3-hydroxybutyryl-CoA epimerase / enoyl-CoA isomerase: fadB.
Step 24: 3-Oxohexanoyl-CoA <=> Butanoyl-CoA + Acetyl-CoA. Acetyl-CoA + Butanoyl-CoA <=> CoA + 3-Oxohexanoyl-CoA (R01177, EC 2.3.1.16). Catalysed by acetyl-CoA acyltransferase: fadA, LH89_19505.
Step 25: Butanoyl-CoA <=> Crotonoyl-CoA. Butanoyl-CoA + FAD <=> FADH2 + Crotonoyl-CoA (R01175, EC 1.3.8.7, 1.3.99.-). Catalysed by acyl-CoA dehydrogenase: LH89_11735; acyl-CoA dehydrogenase: fadE.
Step 26: Crotonoyl-CoA <=> (S)-3-Hydroxybutanoyl-CoA. (S)-3-Hydroxybutanoyl-CoA <=> Crotonoyl-CoA + H2O (R03026, EC 4.2.1.17). Catalysed by 3-hydroxyacyl-CoA dehydrogenase / enoyl-CoA hydratase / 3-hydroxybutyryl-CoA epimerase: fadJ; 3-hydroxyacyl-CoA dehydrogenase / enoyl-CoA hydratase / 3-hydroxybutyryl-CoA epimerase / enoyl-CoA isomerase: fadB.
Step 27: (S)-3-Hydroxybutanoyl-CoA <=> Acetoacetyl-CoA. (S)-3-Hydroxybutanoyl-CoA + NAD+ <=> Acetoacetyl-CoA + NADH + H+ (R01975, EC 1.1.1.35). Catalysed by 3-hydroxyacyl-CoA dehydrogenase / enoyl-CoA hydratase / 3-hydroxybutyryl-CoA epimerase: fadJ; 3-hydroxyacyl-CoA dehydrogenase / enoyl-CoA hydratase / 3-hydroxybutyryl-CoA epimerase / enoyl-CoA isomerase: fadB.
Step 28: Acetoacetyl-CoA <=> Acetyl-CoA. 2 Acetyl-CoA <=> CoA + Acetoacetyl-CoA (R00238, EC 2.3.1.16). Catalysed by acetyl-CoA acyltransferase: fadA, LH89_19505.

Fatty acid biosynthesis, initiation (module M00082, complete in this genome)
Step 1: Acetyl-CoA => Malonyl-CoA. ATP + Acetyl-CoA + HCO3- <=> ADP + Orthophosphate + Malonyl-CoA (R00742, EC 6.4.1.2). Catalysed by acetyl-CoA carboxylase, biotin carboxylase subunit: LH89_03490, LH89_10820; acetyl-CoA carboxylase carboxyl transferase subunit alpha: LH89_07200; acetyl-CoA carboxylase carboxyl transferase subunit beta: LH89_19655; acetyl-CoA carboxylase biotin carboxyl carrier protein: LH89_03495, LH89_10815.
Step 2: Malonyl-CoA => Malonyl-[acyl-carrier protein]. Malonyl-CoA + Acyl-carrier protein <=> CoA + Malonyl-[acyl-carrier protein] (R01626, EC 2.3.1.39). Catalysed by [acyl-carrier-protein] S-malonyltransferase: LH89_21115.
Step 3: From the substrate of step 1: Acetyl-CoA => Acetyl-[acyl-carrier protein]. Reaction R01624. No gene is listed for this step.
Step 4: Acetyl-[acyl-carrier protein] + Malonyl-[acyl-carrier protein] => Acetoacetyl-[acp]. Reaction R04355 (LH89_12485, LH89_19600, LH89_12470, LH89_21130), as in step 1 of module M00083.
Alternative to steps 3-4: Acetyl-CoA + Malonyl-[acyl-carrier protein] => Acetoacetyl-[acp]. Acetyl-CoA + Malonyl-[acyl-carrier protein] <=> Acetoacetyl-[acp] + CoA + CO2 (R10707, EC 2.3.1.180). Catalysed by 3-oxoacyl-[acyl-carrier-protein] synthase III: LH89_03135, LH89_11730, LH89_11745, LH89_21110.

Further reactions
Hexadecanoic acid => Palmitoyl-CoA. ATP + Hexadecanoic acid + CoA <=> AMP + Palmitoyl-CoA + Diphosphate (R01280, EC 6.2.1.3). Catalysed by long-chain-fatty-acid---CoA ligase: LH89_00960, LH89_15995.
Hexadecanoyl-[acp] => 3-Oxostearoyl-[acp]. Hexadecanoyl-[acp] + Malonyl-[acyl-carrier protein] <=> 3-Oxostearoyl-[acp] + Acyl-carrier protein + CO2 (R07762, EC 2.3.1.179, 2.3.1.41). Catalysed by 3-oxoacyl-[acyl-carrier-protein] synthase I: LH89_12485, LH89_19600; 3-oxoacyl-[acyl-carrier-protein] synthase II: LH89_12470, LH89_21130.
3-Oxostearoyl-[acp] => (3R)-3-Hydroxyoctadecanoyl-[acyl-carrier protein]. 3-Oxostearoyl-[acp] + NADPH + H+ <=> (3R)-3-Hydroxyoctadecanoyl-[acyl-carrier protein] + NADP+ (R07763, EC 1.1.1.100). Catalysed by 3-oxoacyl-[acyl-carrier protein] reductase: LH89_05045, LH89_05445, fabG.
(3R)-3-Hydroxyoctadecanoyl-[acyl-carrier protein] => (2E)-Octadecenoyl-[acp]. (3R)-3-Hydroxyoctadecanoyl-[acyl-carrier protein] <=> (2E)-Octadecenoyl-[acp] + H2O (R07764, EC 2.3.1.-, 4.2.1.-). Catalysed by 3-hydroxyacyl-[acyl-carrier-protein] dehydratase: LH89_07225.
(2E)-Octadecenoyl-[acp] => Octadecanoyl-[acyl-carrier protein]. (2E)-Octadecenoyl-[acp] + NADH + H+ <=> Octadecanoyl-[acyl-carrier protein] + NAD+ (R07765, EC 1.3.1.9). Catalysed by enoyl-[acyl-carrier protein] reductase I: LH89_21885.

Modules complete in this genome
beta-Oxidation, acyl-CoA synthesis (M00086)
Fatty acid biosynthesis, initiation (M00082)
Fatty acid biosynthesis, elongation (M00083)
beta-Oxidation (M00087)

Related pathways
Citrate cycle (TCA cycle)
